Cardiolipin Biosynthesis CL(20:4(5Z,8Z,11Z,14Z)/16:1(9Z)/16:1(9Z)/20:5(5Z,8Z,11Z,14Z,17Z)) (SMP0236411)

Organism: Homo sapiens
Category: Metabolite Pathway / Metabolic

Summary
Cardiolipin (CL) is an important component of the inner mitochondrial membrane where it constitutes about 20% of the total lipid composition. It is essential for the optimal function of numerous enzymes that are involved in mitochondrial energy metabolism (Wikipedia). Cardiolipin biosynthesis occurs mainly in the mitochondria, but there also exists an alternative synthesis route for CDP-diacylglycerol that takes place in the endoplasmic reticulum. This second route may supplement this pathway. All membrane-localized enzymes are coloured dark green in the image. First, dihydroxyacetone phosphate (or glycerone phosphate) from glycolysis is used by the cytosolic enzyme glycerol-3-phosphate dehydrogenase [NAD(+)] to synthesize sn-glycerol 3-phosphate. Second, the mitochondrial outer membrane enzyme glycerol-3-phosphate acyltransferase esterifies an acyl-group to the sn-1 position of sn-glycerol 3-phosphate to form 1-acyl-sn-glycerol 3-phosphate (lysophosphatidic acid or LPA). Third, the enzyme 1-acyl-sn-glycerol-3-phosphate acyltransferase converts LPA into phosphatidic acid (PA or 1,2-diacyl-sn-glycerol 3-phosphate) by esterifying an acyl-group to the sn-2 position of the glycerol backbone. PA is then transferred to the inner mitochondrial membrane to continue cardiolipin synthesis. Fourth, magnesium-dependent phosphatidate cytidylyltransferase catalyzes the conversion of PA into CDP-diacylglycerol. Fifth, CDP-diacylglycerol--glycerol-3-phosphate 3-phosphatidyltransferase synthesizes phosphatidylglycerophosphate (PGP). Sixth, phosphatidylglycerophosphatase and protein-tyrosine phosphatase dephosphorylates PGP to form phosphatidylglycerol (PG). Last, cardiolipin synthase catalyzes the synthesis of cardiolipin by transferring a phosphatidyl group from a second CDP-diacylglycerol to PG. It requires a divalent metal cation cofactor.

Proteins
Glycerol-3-phosphate dehydrogenase [NAD(+)], cytoplasmic (GPD1, P21695); 1-Acyl-sn-glycerol-3-phosphate acyltransferase epsilon (AGPAT5, Q9NUQ2); Phosphatidate cytidylyltransferase 2 (CDS2, O95674); CDP-diacylglycerol--glycerol-3-phosphate 3-phosphatidyltransferase, mitochondrial (PGS1, Q32NB8); Phosphatidylglycerophosphatase and protein-tyrosine phosphatase 1 (PTPMT1, Q8WUK0); Cardiolipin synthase (CRLS1, Q9UJA2); Glycerol-3-phosphate acyltransferase

Genes in the diagram
GPAM

Metabolites
Arachidonyl-CoA; CDP-DG(16:1(9Z)/20:5(5Z,8Z,11Z,14Z,17Z)); CDP-DG(20:4(5Z,8Z,11Z,14Z)/16:1(9Z)); Coenzyme A; Cytidine monophosphate; Cytidine triphosphate; Dihydroxyacetone phosphate; Glycerol 3-phosphate; Hydrogen Ion; LysoPA(20:4(5Z,8Z,11Z,14Z)/0:0); NAD; NADH; PA(20:4(5Z,8Z,11Z,14Z)/16:1(9Z)); Palmitoleyl-CoA; PG(16:0/16:0); PGP(20:4(5Z,8Z,11Z,14Z)/16:1(9Z)); Phosphate; Pyrophosphate; Water

Reactions among these elements
1. Dihydroxyacetone phosphate + NADH => Glycerol 3-phosphate + NAD; enzyme: Glycerol-3-phosphate dehydrogenase [NAD(+)], cytoplasmic (GPD1)
2. Arachidonyl-CoA + Glycerol 3-phosphate => Coenzyme A + LysoPA(20:4(5Z,8Z,11Z,14Z)/0:0); enzyme: Glycerol-3-phosphate acyltransferase (GPAM)
3. LysoPA(20:4(5Z,8Z,11Z,14Z)/0:0) + Palmitoleyl-CoA => PA(20:4(5Z,8Z,11Z,14Z)/16:1(9Z)) + Coenzyme A; enzyme: 1-Acyl-sn-glycerol-3-phosphate acyltransferase epsilon (AGPAT5)
4. Cytidine triphosphate + PA(20:4(5Z,8Z,11Z,14Z)/16:1(9Z)) => Pyrophosphate + CDP-DG(20:4(5Z,8Z,11Z,14Z)/16:1(9Z)); enzyme: Phosphatidate cytidylyltransferase 2 (CDS2)
5. CDP-DG(20:4(5Z,8Z,11Z,14Z)/16:1(9Z)) + Glycerol 3-phosphate => PGP(20:4(5Z,8Z,11Z,14Z)/16:1(9Z)) + Cytidine monophosphate; enzyme: CDP-diacylglycerol--glycerol-3-phosphate 3-phosphatidyltransferase, mitochondrial (PGS1)

References
PMID 16678169, PMID 21173190, PMID 22409430, PMID 16460752, PMID 24549054, PMID 7772607, PMID 14702039, PMID 17974005